A KEGG organism pathway
Organism: Bradyrhizobium sp. NDS-1 (Prokaryotes > Bacteria > Alphaproteobacteria > Bradyrhizobium)
Projected from a reference pathway through KEGG orthologs, so not all of it need apply to this organism.
Only part of this genome's gene assignments is listed here.

Genes:
- mraY (RX330_07105): phospho-N-acetylmuramoyl-pentapeptide-transferase [K01000; EC 2.7.8.13]
- alr (RX330_22085): alanine racemase [K01775; EC 5.1.1.1]
- murF (RX330_07100): UDP-N-acetylmuramoyl-tripeptide--D-alanyl-D-alanine ligase [K01929; EC 6.3.2.10]
- murG (RX330_07120): UDP-N-acetylglucosamine--N-acetylmuramyl-(pentapeptide) pyrophosphoryl-undecaprenol N-acetylglucosamine transferase [K02563; EC 2.4.1.227]

This pathway is Vancomycin resistance - Bradyrhizobium sp. NDS-1.
KEGG pathway bran01502
Class: Human Diseases > Drug resistance: antimicrobial

Vancomycin (VCM) is a glycopeptide antibiotic agent that inhibits the synthesis of peptidolgycan in the production of bacterial cell walls. It is active in most Gram-positive bacteria and acts by binding to the D-Ala-D-Ala C-terminus of pentapeptide, thus blocking the addition of subunits to the peptidoglycan backbone. The resistance to VCM was first described among enterococci in the late 1980s in Europe. Subsequently, vancomycin-resistant enteococci (VRE) have been observed in many countries. The genes encoding resistance are carried on plasmids that can tranfer themselves from cell to cell and on tranponsons that can jump from plamids to the chromosome. Up to now, at least six resistance operon types are characterized, namely VanA, VanB, VanC, VanD, VanE and VanG. The VanA and VanB operons are detected on plasmids or in the chromosome, whereas the rest are found in the chromosome. In addition, Streptomyces, which is non-pathogenic, non-glycopeptide-producing actinomycete, also shows high-level resistance to VCM. In Streptomyces, novel genes (vanK and vanJ) are characterized with no counterparts found in the resistance clusters of pathogenic bacteria. The expression of vancomycin resistance pathway is induced by the VanS-VanR two component system, and D-Ala-D-Lac or D-Ala-D-Ser dipsipeptides are formed in place of D-Ala-D-Ala dipeptide. Thus, VCM cannot bind to pentadepsipeptide[D-Lac] or pentadepsipeptide[D-Ser]. The D-Ala-D-Lac variation shows high levels of resistance to VCM, especially in VanA type, wheras the D-Ala-D-Ser variation shows low levels of resistance. The modified pepidoglycan can interact with cross-linking enzymes (PBPs), thus cell wall is successfully formed.
